AGORA 1.03 Citrobacter sp. 30_2: Pentose phosphate pathway
Organism: Citrobacter sp. 30_2
28 reactions and 30 genes.

1. 5-dehydro-D-gluconate reductase, EC 1.1.1, 1.1.1.69
   5-Dehydro-D-gluconate + H+ + NADPH <=> D-gluconate + NADP+  (cytosol)
   Genes: 469595.3.peg.3381

2. D-gluconate:NAPD oxidoreductase
   D-gluconate + NADP+ <=> 2-Dehydro-D-gluconate + H+ + NADPH  (cytosol)
   Genes: 469595.3.peg.3777

3. gluconokinase, EC 2.7.1.12
   ATP + D-gluconate => 6-Phospho-D-gluconate + ADP + H+  (cytosol)
   Genes: 469595.3.peg.3658

4. 6-phosphogluconate dehydratase, EC 4.2.1.12
   6-Phospho-D-gluconate => 2-Dehydro-3-deoxy-D-gluconate 6-phosphate + H2O  (cytosol)
   Genes: 469595.3.peg.279

5. 2-dehydro-3-deoxy-phosphogluconate aldolase, EC 4.1.2.14, 4.1.2.55
   2-Dehydro-3-deoxy-D-gluconate 6-phosphate => Glyceraldehyde 3-phosphate + pyruvate  (cytosol)

6. 2-Deoxy-D-ribose-5-phosphate acetaldehyde-lyase
   2-deoxy-D-ribose 5-phosphate(2-) <=> acetaldehyde + Glyceraldehyde 3-phosphate  (cytosol)
   Genes: 469595.3.peg.3290

7. Transaldolase, EC 2.2.1.2
   Glyceraldehyde 3-phosphate + Sedoheptulose 7-phosphate <=> D-Erythrose 4-phosphate + D-Fructose 6-phosphate  (cytosol)
   Genes: 469595.3.peg.1480 or 469595.3.peg.3318 or 469595.3.peg.4580

8. Sedoheptulose 1,7-bisphosphate D-glyceraldehyde-3-phosphate-lyase, EC 4.1.2, 4.1.2.13
   Sedoheptulose 1,7-bisphosphate <=> Dihydroxyacetone phosphate + D-Erythrose 4-phosphate  (cytosol)
   Genes: 469595.3.peg.2747 or 469595.3.peg.548

9. Transketolase, EC 2.2.1.1
   D-Erythrose 4-phosphate + D-xylulose 5-phosphate(2-) <=> D-Fructose 6-phosphate + Glyceraldehyde 3-phosphate  (cytosol)
   Genes: (469595.3.peg.1236 and 469595.3.peg.1237) or 469595.3.peg.2750 or 469595.3.peg.842

10. Transketolase, EC 2.2.1.1
   alpha-D-Ribose 5-phosphate + D-xylulose 5-phosphate(2-) <=> Glyceraldehyde 3-phosphate + Sedoheptulose 7-phosphate  (cytosol)
   Genes: (469595.3.peg.1236 and 469595.3.peg.1237) or 469595.3.peg.2750 or 469595.3.peg.842

11. ATPSedoheptulose 7-phosphate 1-phosphotransferase, EC 2.7.1, 2.7.1.11
   ATP + Sedoheptulose 7-phosphate => ADP + H+ + Sedoheptulose 1,7-bisphosphate  (cytosol)
   Genes: 469595.3.peg.4549

12. Phosphogluconate Dehydrogenase, EC 1.1.1.351, 1.1.1.44
   6-Phospho-D-gluconate + NADP+ => CO2 + NADPH + D-ribulose 5-phosphate(2-)  (cytosol)
   Genes: 469595.3.peg.472

13. Ribulose 5-Phosphate 3-Epimerase, EC 5.1.3.1
   D-ribulose 5-phosphate(2-) <=> D-xylulose 5-phosphate(2-)  (cytosol)
   Genes: 469595.3.peg.3611

14. Ribose-5-Phosphate Isomerase, EC 5.3.1.6
   alpha-D-Ribose 5-phosphate <=> D-ribulose 5-phosphate(2-)  (cytosol)
   Genes: 469595.3.peg.2737

15. Deoxyribokinase, EC 2.7.1.15
   ATP + 2-deoxy-D-ribose => 2-deoxy-D-ribose 5-phosphate(2-) + ADP + H+  (cytosol)
   Genes: 469595.3.peg.3903 or 469595.3.peg.3972

16. 2-Deoxy-D-Ribose 1-Phosphate 1, 5-Phosphomutase Ec:5.4.2.7
   2-Deoxy-D-ribose 1-phosphate <=> 2-deoxy-D-ribose 5-phosphate(2-)  (cytosol)
   Genes: 469595.3.peg.3292

17. beta-D-Glucose-6-phosphateNADP+ 1-oxoreductase, EC 1.1.1.363, 1.1.1.49
   beta-D-glucose 6-phosphate + NADP+ <=> 6-phospho-D-glucono-1,5-lactone + H+ + NADPH  (cytosol)
   Genes: 469595.3.peg.280

18. Glucose 6-Phosphate Dehydrogenase, EC 1.1.1.363, 1.1.1.49
   D-Glucose 6-phosphate + NADP+ <=> 6-phospho-D-glucono-1,5-lactone + H+ + NADPH  (cytosol)
   Genes: 469595.3.peg.280

19. 6-Phosphogluconolactonase, EC 3.1.1.31
   6-phospho-D-glucono-1,5-lactone + H2O => 6-Phospho-D-gluconate + H+  (cytosol)
   Genes: 469595.3.peg.1418

20. Glucose dehydrogenase (ubiquinone-8 as acceptor)
   D-glucose [extracellular space] + H2O [extracellular space] + Ubiquinone-8 [cytosol] => D-gluconate [extracellular space] + H+ [extracellular space] + Ubiquinol-8 [cytosol]
   Genes: 469595.3.peg.1493 or 469595.3.peg.3442

21. beta-D-Glucose:quinone 1-oxoreductase (menaquinone)
   beta D-glucose + Menaquinone 8 <=> Gluconolactone + Menaquinol 8  (cytosol)
   Genes: 469595.3.peg.3442

22. beta-D-Glucose:quinone 1-oxoreductase (ubiquinone)
   beta D-glucose + Ubiquinone-8 <=> Gluconolactone + Ubiquinol-8  (cytosol)
   Genes: 469595.3.peg.3442

23. Phosphopentomutase, EC 5.4.2, 5.4.2.2, 5.4.2.7
   alpha-D-Ribose 1-phosphate <=> alpha-D-Ribose 5-phosphate  (cytosol)
   Genes: 469595.3.peg.3292

24. Phosphoribosylpyrophosphate Synthetase, EC 2.7.6.1
   ATP + alpha-D-Ribose 5-phosphate <=> AMP + H+ + 5-Phospho-alpha-D-ribose 1-diphosphate  (cytosol)
   Genes: 469595.3.peg.172 or 469595.3.peg.3581

25. Ribokinase, EC 2.7.1.15
   ATP + D-ribose => ADP + H+ + alpha-D-Ribose 5-phosphate  (cytosol)
   Genes: 469595.3.peg.3903 or 469595.3.peg.3972

26. D-Ribulokinase
   ATP + D-ribulose => ADP + H+ + D-ribulose 5-phosphate(2-)  (cytosol)
   Genes: 469595.3.peg.3372 or 469595.3.peg.915

27. L-ribulokinase (L-ribulose), EC 2.7.1.16
   ATP + L-Ribulose => ADP + H+ + L-Ribulose 5-phosphate  (cytosol)
   Genes: 469595.3.peg.3372

28. Xylulokinase, EC 2.7.1.17
   ATP + D-xylulose => ADP + H+ + D-xylulose 5-phosphate(2-)  (cytosol)
   Genes: 469595.3.peg.3787